Deinococcus_radiodurans_R1_SEED_model (yw595/SEED): Reactions with no subsystem (part 3 of 3)
Organism: Deinococcus radiodurans R1 = ATCC 13939 = DSM 20539
522 reactions and 232 genes.

reaction | equation | compartment | EC | gene rule | PMID
Potassium ABC transporter | H2O [cytosol] + ATP [cytosol] + K+ [extracellular] → ADP [cytosol] + Phosphate [cytosol] + H+ [cytosol] + K+ [cytosol] | several | 3.6.3.10, 3.6.3.12, 7.2.2.d | (peg.85) or (peg.88) or (peg.89) | -
cytochrome oxidase bo3 (ubiquinol-8: 2.5 protons) | 0.5 O2 [cytosol] + 2.5 H+ [cytosol] + Ubiquinol-8 [cytosol] → H2O [cytosol] + 2.5 H+ [extracellular] + Ubiquinone-8 [cytosol] | several | - | (peg.1137) or (peg.617 and peg.618) | -
cytochrome-c oxidase (H+/e- = 2) | 0.5 O2 [cytosol] + 6 H+ [cytosol] + 2 Cytochrome c2+ [cytosol] ⇌ H2O [cytosol] + 4 H+ [extracellular] + 2 Cytochrome c3+ [cytosol] | several | 1.9.3.1 | peg.2797 and peg.2798 | -
Orthophosphate-ABC transport | H2O [cytosol] + ATP [cytosol] + Phosphate [extracellular] ⇌ ADP [cytosol] + 2 Phosphate [cytosol] + H+ [cytosol] | several | 3.6.3.27, 3.A.1.7.-, 7.3.2.1 | peg.2971 and peg.2972 and peg.2974 and peg.2973 | -
3-Oxooctodecanoyl-ACP:malonyl-[acyl-carrier-protein] C-acyltransferase (decarboxylating) | H+ + hexadecanoyl-acp + Malonyl-acyl-carrierprotein- → CO2 + ACP + 3-Oxooctodecanoyl-ACP | cytosol | 2.3.1.0 | peg.2123 and peg.2129 | -
3-Hydroxyoctodecanoyl-ACP:NADP+ oxidoreductase | NADPH + H+ + 3-Oxooctodecanoyl-ACP ⇌ NADP + 3-Hydroxyoctodecanoyl-ACP | cytosol | 1.1.1.0 | (peg.1005) or (peg.1649) or (peg.2125) | -
trans-Octodec-2-enoyl-ACP hydro-lyase | 3-Hydroxyoctodecanoyl-ACP ⇌ H2O + trans-Octodec-2-enoyl-ACP | cytosol | 4.2.1.0 | peg.1257 | -
trans-Octodec-2-enoyl-ACP:NAD+ oxidoreductase (A-specific) | NADH + H+ + trans-Octodec-2-enoyl-ACP → NAD + Octodecanoyl-ACP | cytosol | 1.3.1.0 | peg.2149 | -
D-O-Phosphoserine phosphohydrolase | H2O + D-O-Phosphoserine → Phosphate + H+ + D-Serine | cytosol | 3.1.3.3 | peg.29 | -
iron (II) transport via ABC system | H2O [cytosol] + ATP [cytosol] + Fe2+ [extracellular] → ADP [cytosol] + Phosphate [cytosol] + H+ [cytosol] + Fe2+ [cytosol] | several | - | peg.1402 | -
Fe(II):oxygen oxidoreductase | O2 + 4 H+ + 4 Fe2+ ⇌ 2 H2O + 4 fe3 | cytosol | 1.16.3.1 | peg.2443 | -
(S)-3-Hydroxytetradecanoyl-CoA hydro-lyase | (S)-3-Hydroxytetradecanoyl-CoA ⇌ H2O + (2E)-Tetradecenoyl-CoA | cytosol | 4.2.1.17 | (peg.1669) or (peg.2689) or (peg.299) or (peg.367) | -
acyl-CoA dehydrogenase (tetradecanoyl-CoA) | NADH + H+ + (2E)-Tetradecenoyl-CoA → NAD + Myristoyl-CoA | cytosol | 1.3.99.3 | (peg.1438) or (peg.1501) or (peg.1726) | -
Dipeptide transport via ABC system (gly-met) | H2O [cytosol] + ATP [cytosol] + Gly-Met [extracellular] → ADP [cytosol] + Phosphate [cytosol] + H+ [cytosol] + Gly-Met [cytosol] | several | 3.6.3.23, 3.A.1.5.- | peg.1750 | -
Gly-Try ABC transporters | H2O [cytosol] + ATP [cytosol] + Gly-Tyr [extracellular] → ADP [cytosol] + Phosphate [cytosol] + Gly-Tyr [cytosol] | several | 3.A.1.5.- | peg.1750 | -
UDP-N-acetyl-D-glucosamine 4-epimerase | UDP-N-acetylglucosamine ⇌ UDP-N-acetyl-D-galactosamine | cytosol | 5.1.3.7 | peg.2383 | -
(S)-Hydroxyhexanoyl-CoA:NAD+ oxidoreductase | NAD + (S)-Hydroxyhexanoyl-CoA ⇌ NADH + H+ + 3-Oxohexanoyl-CoA | cytosol | 1.1.1.35 | (peg.1251) or (peg.1669) or (peg.2656) or (peg.2957) | -
NADH dehydrogenase (ubiquinone-8 & 3.5 protons) | NADH [cytosol] + 4.5 H+ [cytosol] + Ubiquinone-8 [cytosol] ⇌ NAD [cytosol] + 3.5 H+ [extracellular] + Ubiquinol-8 [cytosol] | several | 1.6.5.3 | (peg.1674 and peg.1675 and peg.1676 and peg.1677 and peg.1678 and peg.1679 and peg.1680 and peg.1681 and peg.1682 and peg.1683 and peg.1685 and peg.1686 and peg.1687 and peg.1688) or (peg.909) | -
Pyridoxine:oxygen oxidoreductase (deaminating) | O2 + Pyridoxol → H2O2 + Pyridoxal | cytosol | 1.1.3.12 | peg.1148 | -
4-aminobutanal:NAD+ 1-oxidoreductase | H2O + NAD + 4-Aminobutanal ⇌ NADH + 2 H+ + GABA | cytosol | 1.2.1.3 | peg.3161 | -
4-Aminobutyraldehyde:NAD+ oxidoreductase | H2O + NADP + 4-Aminobutanal ⇌ NADPH + 2 H+ + GABA | cytosol | 1.2.1.3 | peg.3161 | -
FACOAL140(ISO) | ATP + CoA + H+ + fa1 → PPi + AMP + fa1coa | cytosol | 6.2.1.3 | (peg.1874) or (peg.3122) | -
Dipeptide transport via ABC system (ala-his) | H2O [cytosol] + ATP [cytosol] + Ala-His [extracellular] → ADP [cytosol] + Phosphate [cytosol] + H+ [cytosol] + Ala-His [cytosol] | several | 3.6.3.23, 3.A.1.5.- | peg.1750 | -
chlorideion transport out via diffusion | Cl- [extracellular] ⇌ Cl- [cytosol] | several | - | peg.1934 | -
3-Phospho-D-glyceroyl phosphate phosphohydrolase | H2O + 1,3-Bisphospho-D-glycerate → Phosphate + 2 H+ + 3-Phosphoglycerate | cytosol | 3.6.1.7 | peg.1112 | -
Biotin ABC transporter | H2O [cytosol] + ATP [cytosol] + BIOT [extracellular] → ADP [cytosol] + Phosphate [cytosol] + H+ [cytosol] + BIOT [cytosol] | several | - | peg.2649 | -
NADH dehydrogenase (ubiquinone-8 ) | NADH + H+ + Ubiquinone-8 → NAD + Ubiquinol-8 | cytosol | 1.6.5.2, 1.6.5.3, 1.6.5.9 | (peg.1133) or (peg.1175) | -
Dipeptide transport via ABC system (gly-glu) | H2O [cytosol] + ATP [cytosol] + gly-glu-L [extracellular] → ADP [cytosol] + Phosphate [cytosol] + H+ [cytosol] + gly-glu-L [cytosol] | several | - | peg.1750 | -
Spermidine-ABC transport | H2O [cytosol] + ATP [cytosol] + Spermidine [extracellular] → ADP [cytosol] + Phosphate [cytosol] + H+ [cytosol] + Spermidine [cytosol] | several | 3.6.3.31 | peg.1485 and peg.1486 and peg.1487 and peg.1488 | -
(S)-3-Hydroxyhexadecanoyl-CoA hydro-lyase | (S)-3-Hydroxyhexadecanoyl-CoA ⇌ H2O + (2E)-Hexadecenoyl-CoA | cytosol | 4.2.1.17 | (peg.1669) or (peg.2689) or (peg.299) or (peg.367) | -
acyl-CoA dehydrogenase (hexadecanoyl-CoA) | NADH + H+ + (2E)-Hexadecenoyl-CoA → NAD + Palmitoyl-CoA | cytosol | 1.3.99.3 | (peg.1438) or (peg.1501) or (peg.1726) | -
manganese transport in via proton symport | Mn2+ [extracellular] + H+ [extracellular] → Mn2+ [cytosol] + H+ [cytosol] | several | 2.A.55.-.- | peg.1891 | -
Gly-Leu ABC transporters | H2O [cytosol] + ATP [cytosol] + Gly-Leu [extracellular] → ADP [cytosol] + Phosphate [cytosol] + Gly-Leu [cytosol] | several | 3.A.1.5.- | peg.1750 | -
Urea-1-carboxylate amidohydrolase | H2O + 3 H+ + Allophanate → 2 CO2 + 2 NH3 | cytosol | 3.5.1.54 | peg.3098 and peg.3099 | -
L-Arginine,NADPH:oxygen oxidoreductase (nitric-oxide-forming) | NADPH + O2 + L-Arginine → H2O + NADP + N-(omega)-Hydroxyarginine | cytosol | 1.14.13.39 | peg.2775 | -
N-(omega)-Hydroxyarginine,NADPH:oxygen oxidoreductase | NADPH + O2 + 2 N-(omega)-Hydroxyarginine ⇌ NADP + 3 H+ + 2 Citrulline + 2 NO | cytosol | 1.14.13.39 | peg.2775 | -
nitric oxide, NAD(P)H2:oxygen oxidoreductase | NADH + 2 O2 + 2 NO ⇌ NAD + H+ + 2 Nitrate | cytosol | 1.14.12.17 | peg.3056 | -
nitric oxide, NADPH2:oxygen oxidoreductase | NADPH + 2 O2 + 2 NO ⇌ NADP + H+ + 2 Nitrate | cytosol | 1.14.12.17 | peg.3056 | -
Manganese-ABC transport | H2O [cytosol] + ATP [cytosol] + Mn2+ [extracellular] → ADP [cytosol] + Phosphate [cytosol] + Mn2+ [cytosol] + H+ [cytosol] | several | 3.6.3.35, 3.A.1.15.-, 7.2.2.c | peg.2464 | -
Superoxide:superoxide oxidoreductase | 2 O2- → O2 + H2O2 | cytosol | 1.15.1.1 | (peg.1462) or (peg.3015) or (peg.1728) | -
molybdate transport via ABC system | H2O [cytosol] + ATP [cytosol] + Molybdate [extracellular] → ADP [cytosol] + Phosphate [cytosol] + H+ [cytosol] + Molybdate [cytosol] | several | 3.6.3.29, 3.A.1.8.- | peg.2982 and peg.2983 | -
Lead (Pb+2) ABC transporter | H2O [cytosol] + ATP [cytosol] + Pb [cytosol] → ADP [cytosol] + Phosphate [cytosol] + H+ [cytosol] + Pb [extracellular] | several | - | peg.2632 | -
cobalt transport in/out via permease (no H+) | Co2+ [extracellular] → Co2+ [cytosol] | several | - | peg.2579 | -
(S)-3-Hydroxyhexadecanoyl-CoA:NAD+ oxidoreductase | NAD + (S)-3-Hydroxyhexadecanoyl-CoA ⇌ NADH + H+ + 3-Oxopalmitoyl-CoA | cytosol | 1.1.1.35 | (peg.1251) or (peg.1669) or (peg.2656) or (peg.2957) | -
3-Hydroxyphenylacetate,NADH:oxygen oxidoreductase (3-hydroxylating) | NADH + O2 + H+ + 3-Hydroxyphenylacetate → H2O + NAD + Homoprotocatechuate | cytosol | 1.14.13.3 | peg.3036 | -
Dipeptide transport via ABC system (ala-asp) | H2O [cytosol] + ATP [cytosol] + ala-L-asp-L [extracellular] → ADP [cytosol] + Phosphate [cytosol] + H+ [cytosol] + ala-L-asp-L [cytosol] | several | 3.6.3.23, 3.A.1.5.- | peg.1750 | -
dihydrolipoylprotein:NAD+ oxidoreductase | NAD + Dihydrolipolprotein ⇌ NADH + H+ + Lipoylprotein | cytosol | 1.8.1.4 | peg.1991 and peg.1993 | -
FACOAL160(ISO) | ATP + CoA + H+ + fa6 → PPi + AMP + fa6coa | cytosol | 6.2.1.3 | (peg.1874) or (peg.3122) | -
potassium transport out via proton antiport | H+ [extracellular] + K+ [cytosol] ⇌ H+ [cytosol] + K+ [extracellular] | several | 2.A.37.-.- | (peg.1848 and peg.1849 and peg.1850) or (peg.2516) | -
chromate transport out via proton antiport | H+ [extracellular] + chromate [cytosol] ⇌ H+ [cytosol] + chromate [extracellular] | several | 2.A.51.-.- | peg.2593 | -
2-Amino-4-hydroxy-6-(erythro-1,2,3-trihydroxypropyl) | 3 H2O + 7,8-Dihydroneopterin 3'-triphosphate → 3 Phosphate + 3 H+ + Dihydroneopterin | cytosol | 3.1.3.1 | peg.48 | -
(S)-Hydroxyoctanoyl-CoA:NAD+ oxidoreductase | NAD + (S)-Hydroxyoctanoyl-CoA ⇌ NADH + H+ + 3-Oxooctanoyl-CoA | cytosol | 1.1.1.35 | (peg.1251) or (peg.1669) or (peg.2656) or (peg.2957) | -
maltohexaose transport via ABC system | H2O [cytosol] + ATP [cytosol] + Maltohexaose [extracellular] → ADP [cytosol] + Phosphate [cytosol] + H+ [cytosol] + Maltohexaose [cytosol] | several | - | (peg.1618 and peg.1619) or (peg.743 and peg.744 and peg.745) | -
4-Nitrophenyl phosphate phosphohydrolase | H2O + 4-Nitrophenyl phosphate → Phosphate + H+ + PNP | cytosol | 3.1.3.1 | peg.48 | -
FACOAL150(anteiso) | ATP + CoA + H+ + fa4 → PPi + AMP + fa4coa | cytosol | 6.2.1.3 | (peg.1874) or (peg.3122) | -
(S)-3-hydroxyacyl-CoA:NAD+ oxidoreductase | NAD + (3S)-3-Hydroxyadipyl-CoA ⇌ NADH + H+ + 3-Oxoadipyl-CoA | cytosol | 1.1.1.35 | (peg.1251) or (peg.1669) or (peg.2656) or (peg.2957) | -
(S)-3-Hydroxydodecanoyl-CoA:NAD+ oxidoreductase | NAD + (S)-3-Hydroxydodecanoyl-CoA ⇌ NADH + H+ + 3-Oxododecanoyl-CoA | cytosol | 1.1.1.35 | (peg.1251) or (peg.1669) or (peg.2656) or (peg.2957) | -
Dipeptide transport via ABC system (cgly) | H2O [cytosol] + ATP [cytosol] + Cys-Gly [extracellular] → ADP [cytosol] + Phosphate [cytosol] + H+ [cytosol] + Cys-Gly [cytosol] | several | 3.6.3.23, 3.A.1.5.- | peg.1750 | -
Maltose-ABC transport | H2O [cytosol] + ATP [cytosol] + Maltose [extracellular] → ADP [cytosol] + Phosphate [cytosol] + H+ [cytosol] + Maltose [cytosol] | several | 3.6.3.18, 3.6.3.19, 3.A.1.1.- | peg.1618 and peg.1619 | -
Gly-Phe ABC transporters | H2O [cytosol] + ATP [cytosol] + Gly-Phe [extracellular] → ADP [cytosol] + Phosphate [cytosol] + Gly-Phe [cytosol] | several | 3.A.1.5.- | peg.1750 | -
L-malate transport in via proton symport | H+ [extracellular] + L-Malate [extracellular] ⇌ H+ [cytosol] + L-Malate [cytosol] | several | 2.A.56.-.- | peg.2704 | -
Thiamin-ABC transport | H2O [cytosol] + ATP [cytosol] + Thiamin [extracellular] → ADP [cytosol] + Phosphate [cytosol] + H+ [cytosol] + Thiamin [cytosol] | several | 7.6.2.p | peg.444 | -
ATP:thiamin pyrophosphotransferase | ATP + Thiamin ⇌ AMP + TPP | cytosol | 2.7.6.2 | AUTOCOMPLETION | -
2',3'-Cyclic AMP 3'-nucleotidohydrolase | H2O + 2',3'-Cyclic AMP → 3'-AMP | cytosol | 3.1.4.16 | peg.1918 | -
FACOAL150(ISO) | ATP + CoA + H+ + fa3 → PPi + AMP + fa3coa | cytosol | 6.2.1.3 | (peg.1874) or (peg.3122) | -
(S)-3-Hydroxydodecanoyl-CoA hydro-lyase | (S)-3-Hydroxydodecanoyl-CoA ⇌ H2O + (2E)-Dodecenoyl-CoA | cytosol | 4.2.1.17 | (peg.1669) or (peg.2689) or (peg.299) or (peg.367) | -
acyl-CoA dehydrogenase (dodecanoyl-CoA) | NADH + H+ + (2E)-Dodecenoyl-CoA → NAD + Lauroyl-CoA | cytosol | 1.3.99.3 | (peg.1438) or (peg.1501) or (peg.1726) | -
Putrescine-ABC transport | H2O [cytosol] + ATP [cytosol] + Putrescine [extracellular] → ADP [cytosol] + Phosphate [cytosol] + H+ [cytosol] + Putrescine [cytosol] | several | 3.6.3.31 | peg.1485 and peg.1486 and peg.1487 and peg.1488 | -
Cobalamin uptake in via ABC transport | H2O [cytosol] + ATP [cytosol] + Vitamin B12r [extracellular] → ADP [cytosol] + Phosphate [cytosol] + H+ [cytosol] + Vitamin B12r [cytosol] | several | 3.6.3.33 | (peg.15 and peg.16) or (peg.16 and peg.2766) or (peg.16 and peg.7) | -
(S)-Hydroxyoctanoyl-CoA hydro-lyase | (S)-Hydroxyoctanoyl-CoA ⇌ H2O + (2E)-Octenoyl-CoA | cytosol | 4.2.1.17 | (peg.1669) or (peg.2689) or (peg.299) or (peg.367) | -
acyl-CoA dehydrogenase (octanoyl-CoA) | NADH + H+ + (2E)-Octenoyl-CoA → NAD + Octanoyl-CoA | cytosol | 1.3.99.3 | (peg.1438) or (peg.1501) or (peg.1726) | -
(S)-Dihydroorotate:oxygen oxidoreductase | O2 + S-Dihydroorotate → H2O2 + Orotate | cytosol | 1.3.3.1 | peg.683 | -
trans,trans-Farnesyl-diphosphate:isopentenyl-diphosphate | Isopentenyldiphosphate + Farnesyldiphosphate → PPi + Geranylgeranyl diphosphate | cytosol | 2.5.1.29 | peg.1115 | -
Geranylgeranyl-diphosphate:geranylgeranyl-diphosphate | 2 Geranylgeranyl diphosphate → PPi + Prephytoene diphosphate | cytosol | 2.5.1.32 | peg.1045 | -
prephytoene diphosphate:geranylgeranyl-diphosphate | Prephytoene diphosphate → PPi + 15-cis-Phytoene | cytosol | 2.5.1.32 | peg.1045 | -
prephytoene diphosphate:geranylgeranyl-diphosphate | Prephytoene diphosphate → PPi + Phytoene | cytosol | 2.5.1.32 | peg.1045 | -
GGTT | Isopentenyldiphosphate + Geranylgeranyl diphosphate → PPi + pendp | cytosol | 2.5.1.81 | peg.1115 | -
PPTT | Isopentenyldiphosphate + pendp → PPi + all-trans-Hexaprenyl diphosphate | cytosol | 2.5.1.33 | peg.1115 | -
trans-hexaprenyltranstransferase | Isopentenyldiphosphate + all-trans-Hexaprenyl diphosphate → PPi + all-trans-Heptaprenyl diphosphate | cytosol | 2.5.1.30 | peg.1115 | -
rxn12008 | Isopentenyldiphosphate + all-trans-Heptaprenyl diphosphate → PPi + Farnesylfarnesylgeraniol | cytosol | 2.5.1.- | peg.1115 | -
(S)-3-Hydroxytetradecanoyl-CoA:NAD+ oxidoreductase | NAD + (S)-3-Hydroxytetradecanoyl-CoA ⇌ NADH + H+ + 3-Oxotetradecanoyl-CoA | cytosol | 1.1.1.35 | (peg.1251) or (peg.1669) or (peg.2656) or (peg.2957) | -
Dipeptide transport via ABC system (ala-thr) | H2O [cytosol] + ATP [cytosol] + ala-L-Thr-L [extracellular] → ADP [cytosol] + Phosphate [cytosol] + H+ [cytosol] + ala-L-Thr-L [cytosol] | several | 3.A.1.5.- | peg.1750 | -
adenylate kinase (Inorganic triphosphate) | AMP + H+ + Triphosphate ⇌ ADP + PPi | cytosol | 2.7.4.3 | peg.2299 | -
Potassium uptake | K+ [extracellular] ⇌ K+ [cytosol] | several | 1.A.1.-.- | peg.2177 | -
Carbonic acid hydro-lyase | H+ + H2CO3 ⇌ H2O + CO2 | cytosol | 4.2.1.1 | peg.2419 | -
D-Methionine-ABC transport | H2O [cytosol] + ATP [cytosol] + D-Methionine [extracellular] → ADP [cytosol] + Phosphate [cytosol] + H+ [cytosol] + D-Methionine [cytosol] | several | 7.4.2.j | peg.1539 and peg.1540 and peg.1541 | -
5'-nucleotidase (dUMP) | H2O + dUMP → Phosphate + H+ + Deoxyuridine | cytosol | 3.1.3.5 | (peg.2577) or (peg.2832) or (peg.687) | -
Dipeptide transport via ABC system (ala-glu) | H2O [cytosol] + ATP [cytosol] + ala-L-glu-L [extracellular] → ADP [cytosol] + Phosphate [cytosol] + H+ [cytosol] + ala-L-glu-L [cytosol] | several | 3.A.1.5.- | peg.1750 | -
Dipeptide transport via ABC system (gly-gln) | H2O [cytosol] + ATP [cytosol] + Gly-Gln [extracellular] → ADP [cytosol] + Phosphate [cytosol] + H+ [cytosol] + Gly-Gln [cytosol] | several | 3.6.3.23, 3.A.1.5.- | peg.1750 | -
Dipeptide transport via ABC system (gly-pro-L) | H2O [cytosol] + ATP [cytosol] + gly-pro-L [extracellular] → ADP [cytosol] + Phosphate [cytosol] + H+ [cytosol] + gly-pro-L [cytosol] | several | 3.A.1.5.- | peg.1750 | -
aminopeptidase | H2O + gly-pro-L → Glycine + H+ + L-Proline | cytosol | - | (peg.1429) or (peg.1494) or (peg.899) | -
L-Methionine ABC transport | H2O [cytosol] + ATP [cytosol] + L-Methionine [extracellular] → ADP [cytosol] + Phosphate [cytosol] + L-Methionine [cytosol] + H+ [cytosol] | several | 3.6.3.22 | peg.1539 and peg.1540 and peg.1541 | -
ITP:cytidine 5'-phosphotransferase | ITP + Cytidine ⇌ CMP + IDP | cytosol | 2.7.1.48 | peg.2722 | -
Nicotinate D-ribonucleotide phosphohydrolase | H2O + Nicotinate ribonucleotide → Phosphate + H+ + Nicotinate D-ribonucleoside | cytosol | 3.1.3.5 | (peg.2832) or (peg.687) | -
cadminum transport out via antiport | H+ [extracellular] + K+ [extracellular] + Cd2+ [cytosol] ⇌ H+ [cytosol] + K+ [cytosol] + Cd2+ [extracellular] | several | - | peg.1285 | -
Dipeptide transport via ABC system (gly-asn) | H2O [cytosol] + ATP [cytosol] + gly-asn-L [extracellular] → ADP [cytosol] + Phosphate [cytosol] + H+ [cytosol] + gly-asn-L [cytosol] | several | 3.A.1.5.- | peg.1750 | -
L-O-Phosphoserine phosphohydrolase | H2O + phosphoserine → Phosphate + L-Serine + H+ | cytosol | 3.1.3.3 | peg.29 | -
Pyrophosphate phosphohydrolase | H2O + PPi → 2 Phosphate + 2 H+ | cytosol | 3.6.1.1 | peg.2755 | -
(S)-Hydroxydecanoyl-CoA:NAD+ oxidoreductase | NAD + (S)-Hydroxydecanoyl-CoA ⇌ NADH + H+ + 3-Oxodecanoyl-CoA | cytosol | 1.1.1.35 | (peg.1251) or (peg.1669) or (peg.2656) or (peg.2957) | -
PIt6 | Phosphate [cytosol] + H+ [cytosol] → Phosphate [extracellular] + H+ [extracellular] | several | 2.A.20.-.- | peg.1108 | -
FACOAL170(anteiso) | ATP + CoA + H+ + fa12 → PPi + AMP + fa12coa | cytosol | 6.2.1.3 | (peg.1874) or (peg.3122) | -
cadmium transport out via ABC system | H2O [cytosol] + ATP [cytosol] + Cd2+ [cytosol] → ADP [cytosol] + Phosphate [cytosol] + H+ [cytosol] + Cd2+ [extracellular] | several | 3.6.3.3, 3.6.3.46, 3.A.3.-.- | peg.2632 | -
Maltotriose transport via ABC system | H2O [cytosol] + ATP [cytosol] + Amylotriose [extracellular] → ADP [cytosol] + Phosphate [cytosol] + H+ [cytosol] + Amylotriose [cytosol] | several | 3.6.3.18 | peg.1618 and peg.1619 | -
Phosphoenolpyruvate:UDP-N-acetyl-D-glucosamine | UDP-N-acetylglucosamine + Phosphoenolpyruvate ⇌ Phosphate + H+ + UDP-N-acetylglucosamine enolpyruvate | cytosol | 2.5.1.7 | peg.1306 | -
UDP-N-acetylmuramate:NADP+ oxidoreductase | NADPH + H+ + UDP-N-acetylglucosamine enolpyruvate → NADP + UDP-MurNAc | cytosol | 1.1.1.158, 1.3.1.98 | peg.810 | -
Dipeptide transport via ABC system (ala-gln) | H2O [cytosol] + ATP [cytosol] + Ala-Gln [extracellular] → ADP [cytosol] + Phosphate [cytosol] + H+ [cytosol] + Ala-Gln [cytosol] | several | 3.6.3.23, 3.A.1.5.- | peg.1750 | -
D-AlanineD-Alanine ligase (ADP-forming) | ATP + 2 D-Alanine → ADP + Phosphate + H+ + Ala-Ala | cytosol | 6.3.2.4 | peg.544 | -
UDP-N-acetylmuramoyl-L-alanyl-D-glutamyl-meso-2,6- | ATP + Ala-Ala + UDP-N-acetylmuramoyl-L-alanyl-D-gamma-glutamyl-meso-2-6-diaminopimelate → ADP + Phosphate + H+ + UDP-N-acetylmuramoyl-L-alanyl-D-glutamyl-6-carboxy-L-lysyl-D-alanyl- D-alanine | cytosol | 6.3.2.15 | peg.951 | -
dihydoorotic acid dehydrogenase (quinone8) | S-Dihydroorotate + Ubiquinone-8 → Orotate + Ubiquinol-8 | cytosol | 1.3.3.1, 1.3.5.2 | peg.683 | -
Tyramine:oxygen oxidoreductase(deaminating)(flavin-containing) | H2O + O2 + Tyramine → NH3 + H2O2 + 4-Hydroxyphenylacetaldehyde | cytosol | 1.4.3.4 | peg.103 | -
L-Isoleucine-ABC transport | H2O [cytosol] + ATP [cytosol] + L-Isoleucine [extracellular] → ADP [cytosol] + Phosphate [cytosol] + H+ [cytosol] + L-Isoleucine [cytosol] | several | 3.6.3.22 | (peg.1217 and peg.1218 and peg.1219 and peg.1220 and peg.1221) or (peg.2300) or (peg.462 and peg.463 and peg.464 and peg.465 and peg.466) | -
ATP phosphohydrolase (protein-secreting) | H2O + ATP → ADP + Phosphate + H+ | cytosol | 3.6.1.3 | none (spontaneous) | -
2-Oxo-4-methyl-3-carboxypentanoate decarboxylation | H+ + 2-isopropyl-3-oxosuccinate → CO2 + 4MOP | cytosol | - | none (spontaneous) | -
rxn04132 | H2O + 5-Hydroxyisourate → CO2 + (R)-Allantoin | cytosol | - | none (spontaneous) | -
rxn04133 | H2O + 5-Hydroxyisourate → CO2 + Allantoin | cytosol | - | none (spontaneous) | -
Allantoin amidohydrolase | H2O + Allantoin ⇌ H+ + Allantoate | cytosol | 3.5.2.5 | peg.1336 | -
H2Ot5 | H2O [cytosol] → H2O [extracellular] | several | - | none (spontaneous) | -
CO2 transport via diffusion | CO2 [extracellular] ⇌ CO2 [cytosol] | several | - | none (spontaneous) | -
O2 transport via diffusion | O2 [extracellular] ⇌ O2 [cytosol] | several | - | none (spontaneous) | -
L-glutamate 5-semialdehyde dehydratase (spontaneous) | L-Glutamate5-semialdehyde → H2O + H+ + 1-Pyrroline-5-carboxylate | cytosol | - | none (spontaneous) | -
rxn05116 | H+ + 2-Amino-3-oxo-4-phosphonooxybutyrate → CO2 + 3-Amino-2-oxopropyl phosphate | cytosol | - | none (spontaneous) | -
rxn03012 | L-2-Amino-6-oxopimelate → H2O + H+ + tetrahydrodipicolinate | cytosol | 3.5.99.- | none (spontaneous) | -
carbamate hydro-lyase | 2 H+ + Carbamate ⇌ CO2 + NH3 | cytosol | 4.2.1.104 | none (spontaneous) | -
L-2-amino-3-oxobutanoate decarboxylation (spontaneous) | H+ + L-2-Amino-acetoacetate → CO2 + Aminoacetone | cytosol | - | none (spontaneous) | -
rxn04457 | H+ + 5-Hydroxy-2-oxo-4-ureido-2,5-dihydro-1H-imidazole-5-carboxylate → CO2 + (R)-Allantoin | cytosol | - | none (spontaneous) | -
rxn04456 | H+ + 5-Hydroxy-2-oxo-4-ureido-2,5-dihydro-1H-imidazole-5-carboxylate → CO2 + Allantoin | cytosol | 4.1.1.- | none (spontaneous) | -
2-Aminoadipate 6-semialdehyde | 2-Aminoadipate 6-semialdehyde → H2O + H+ + delta1-Piperideine-6-L-carboxylate | cytosol | 1.4.1.18 | none (spontaneous) | -
6-Amino-2-oxohexanoate cyclation | 2-Oxo-6-aminocaproate → H2O + H+ + delta1-Piperideine-2-carboxylate | cytosol | - | none (spontaneous) | -
Urea transport via facilitate diffusion | Urea [extracellular] ⇌ Urea [cytosol] | several | - | none (spontaneous) | -
sulfate transport in via proton symport | Sulfate [extracellular] + H+ [extracellular] ⇌ Sulfate [cytosol] + H+ [cytosol] | several | 2.A.53.-.- | UNIVERSAL | -
magnesium transport via ABC system | H2O [cytosol] + ATP [cytosol] + Mg_Mg [extracellular] → ADP [cytosol] + Phosphate [cytosol] + H+ [cytosol] + Mg_Mg [cytosol] | several | 3.6.3.2, 7.2.2.m | UNIVERSAL | -
Fe3+-ABC transport | H2O [cytosol] + ATP [cytosol] + fe3 [extracellular] → ADP [cytosol] + Phosphate [cytosol] + H+ [cytosol] + fe3 [cytosol] | several | 3.6.3.30, 7.2.2.e | UNIVERSAL | -
dTDP-4-dehydro-6-deoxy-D-glucose 3,5-epimerase | dTDP-4-oxo-6-deoxy-D-glucose ⇌ dTDP-4-oxo-L-rhamnose | cytosol | 5.1.3.13 | INITIALGAPFILLING | -
dTDP-6-deoxy-L-mannose:NADP+ 4-oxidoreductase | NADP + dTDP-rhamnose ⇌ NADPH + H+ + dTDP-4-oxo-L-rhamnose | cytosol | 1.1.1.133 | INITIALGAPFILLING | -
alpha-ribazole 5-phosphate phosphatase | H2O + alpha-Ribazole 5'-phosphate → Phosphate + H+ + alpha-Ribazole | cytosol | 3.1.3.73 | INITIALGAPFILLING | -
sedoheptulose 7-phosphate isomerase | Sedoheptulose7-phosphate ⇌ D-Glycero-D-manno-heptose7-phosphate | cytosol | 5.-.-.- | INITIALGAPFILLING | -
D-glycero-D-manno-heptose 7-phosphate kinase | ATP + D-Glycero-D-manno-heptose7-phosphate ⇌ ADP + D-Glycero-D-manno-heptose1-7-bisphosphate | cytosol | 2.7.-.- | INITIALGAPFILLING | -
D-glycero-D-manno-heptose 1,7-bisphosphate phosphatase | H2O + D-Glycero-D-manno-heptose1-7-bisphosphate → Phosphate + H+ + D-Glycero-D-manno-heptose1-phosphate | cytosol | 3.1.-.- | INITIALGAPFILLING | -
D-glycero-D-manno-hepose 1-phosphate adenyltransferase | ATP + D-Glycero-D-manno-heptose1-phosphate ⇌ PPi + ADP-D-glycero-D-manno-heptose | cytosol | 2.7.-.- | INITIALGAPFILLING | -
ADP-D-glycero-D-manno-heptose 6-epimerase | ADP-D-glycero-D-manno-heptose ⇌ ADP-L-glycero-D-manno-heptose | cytosol | 5.1.3.20 | INITIALGAPFILLING | -
heptosyltransferase I (LPS core synthesis) | kdo2-lipid a + ADP-L-glycero-D-manno-heptose ⇌ ADP + heptosyl-kdo2-lipidA | cytosol | 2.4.1.- | INITIALGAPFILLING | -
heptosyltransferase II (LPS core synthesis) | ADP-L-glycero-D-manno-heptose + heptosyl-kdo2-lipidA ⇌ ADP + heptosyl-heptosyl-kdo2-lipidA | cytosol | 2.4.1.- | INITIALGAPFILLING | -
LPS heptose kinase I (LPS core synthesis) | ATP + heptosyl-heptosyl-kdo2-lipidA ⇌ ADP + phospho-heptosyl-heptosyl-kdo2-lipidA | cytosol | 2.7.-.- | INITIALGAPFILLING | -
heptosyltransferase III (LPS core synthesis) | ADP-L-glycero-D-manno-heptose + phospho-heptosyl-heptosyl-kdo2-lipidA ⇌ ADP + heptosyl-phospho-heptosyl-heptosyl-kdo2-lipidA | cytosol | 2.4.1.- | INITIALGAPFILLING | -
LPS heptose kinase II (LPS core synthesis) | ATP + heptosyl-phospho-heptosyl-heptosyl-kdo2-lipidA ⇌ ADP + phospho-heptosyl-phospho-heptosyl-heptosyl-kdo2-lipidA | cytosol | - | INITIALGAPFILLING | -
3-deoxy-D-manno-octulosonic acid transferase III (LPS core biosynthesis) | CMP-KDO + phospho-heptosyl-phospho-heptosyl-heptosyl-kdo2-lipidA ⇌ CMP + kdo-phospho-heptosyl-phospho-heptosyl-heptosyl-kdo2-lipidA | cytosol | - | INITIALGAPFILLING | -
rhamnosyltransferase I (LPS core biosynthesis) | dTDP-rhamnose + kdo-phospho-heptosyl-phospho-heptosyl-heptosyl-kdo2-lipidA ⇌ dTDP + inner core oligosaccharide lipid A | cytosol | - | INITIALGAPFILLING | -
glucosyltransferase I (LPS core synthesis) | UDP-glucose + inner core oligosaccharide lipid A ⇌ UDP + glucosyl-inner core oligosaccharide lipid A | cytosol | 2.4.1.- | INITIALGAPFILLING | -
galactosyltransferase I (LPS core synthesis) | UDP-glucose + glucosyl-inner core oligosaccharide lipid A ⇌ UDP + galactosyl-glucosyl-inner core oligosaccharide lipid A | cytosol | 2.4.1.- | INITIALGAPFILLING | -
glucosyltransferase II (LPS core synthesis) | UDP-glucose + galactosyl-glucosyl-inner core oligosaccharide lipid A ⇌ UDP + glucosyl-galactosyl-glucosyl-inner core oligosaccharide lipid A | cytosol | 2.4.1.- | INITIALGAPFILLING | -
glucosyltransferase III (LPS core synthesis) | UDP-glucose + glucosyl-galactosyl-glucosyl-inner core oligosaccharide lipid A ⇌ UDP + glucosyl-glucosyl-galactosyl-glucosyl-inner core oligosaccharide lipid A | cytosol | 2.4.1.- | INITIALGAPFILLING | -
heptosyltransferase IV (LPS core synthesis) | ADP-L-glycero-D-manno-heptose + glucosyl-glucosyl-galactosyl-glucosyl-inner core oligosaccharide lipid A ⇌ ADP + core oligosaccharide lipid A | cytosol | 2.4.1.56 | INITIALGAPFILLING | -
(R)-3-Hydroxytetradecanoly-[acyl-carrier-protein]:UDP-N-acetyl- | UDP-N-acetylglucosamine + HMA → UDP-3-O-(beta-hydroxymyristoyl)-N-acetylglucosamine + ACP | cytosol | 2.3.1.129 | INITIALGAPFILLING | -
UDP-3-O-acetylglucosamine deacetylase | H2O + UDP-3-O-(beta-hydroxymyristoyl)-N-acetylglucosamine ⇌ Acetate + UDP-3-O-(beta-hydroxymyristoyl)-D-glucosamine | cytosol | 3.5.1.- | INITIALGAPFILLING | -
Acetoacetyl-CoA:acetate CoA-transferase | Acetate + Acetoacetyl-CoA ⇌ Acetyl-CoA + Acetoacetate | cytosol | 2.8.3.8 | peg.2880 and peg.2881 | -
UDP-3-O-(3-hydroxymyristoyl)glucosamine acyltransferase | UDP-3-O-(beta-hydroxymyristoyl)-D-glucosamine + HMA → H+ + UDP-2,3-bis(3-hydroxytetradecanoyl)glucosamine + ACP | cytosol | 2.3.1.- | INITIALGAPFILLING | -
UDP-2,3-bis(3-hydroxytetradecanoyl)glucosamine diphosphatase | H2O + UDP-2,3-bis(3-hydroxytetradecanoyl)glucosamine → UMP + Lipid X | cytosol | 3.6.1.- | INITIALGAPFILLING | -
UDP-2,3-bis(3-hydroxytetradecanoyl)-beta-D-glucosamine:2,3-bis-(3- | UDP-2,3-bis(3-hydroxytetradecanoyl)glucosamine + Lipid X ⇌ UDP + Lipid A disaccharide | cytosol | 2.4.1.182 | INITIALGAPFILLING | -
ATP:2,3,2',3'-tetrakis(3-hydroxytetradecanoyl)-D-glucosaminyl-beta- | ATP + Lipid A disaccharide ⇌ ADP + Lipid IV(A) | cytosol | 2.7.1.130 | INITIALGAPFILLING | -
3-deoxy-D-manno-octulosonic acid transferase | CMP-KDO + Lipid IV(A) ⇌ CMP + KDO-lipid IV(A) | cytosol | 2.-.-.- | INITIALGAPFILLING | -
3-deoxy-D-manno-octulosonic acid transferase | CMP-KDO + KDO-lipid IV(A) ⇌ CMP + kdo2-lipid iva | cytosol | 2.-.-.- | INITIALGAPFILLING | -
Endotoxin Synthesis (lauroyl transferase) | kdo2-lipid iva + Dodecanoyl-ACP → Lauroyl-KDO2-lipid IV(A) + ACP | cytosol | 2.3.1.- | INITIALGAPFILLING | -
Endotoxin Synthesis (myristoyl transferase) | Lauroyl-KDO2-lipid IV(A) + Myristoyl-ACP → kdo2-lipid a + ACP | cytosol | 2.3.1.- | INITIALGAPFILLING | -
ATP:NAD+ 2'-phosphotransferase | ATP + NAD ⇌ NADP + ADP | cytosol | 2.7.1.23 | AUTOCOMPLETION | -
Adenosine 3',5'-bisphosphate 3'(2')-phosphohydrolase | H2O + Adenosine 3-5-bisphosphate → Phosphate + AMP + H+ | cytosol | 3.1.3.7 | AUTOCOMPLETION | -
AMP:pyrophosphate phosphoribosyltransferase | PRPP + Adenine → PPi + AMP | cytosol | 2.4.2.8 | AUTOCOMPLETION | -
Formate:NAD+ oxidoreductase | NAD + Formate → NADH + CO2 | cytosol | 1.2.1.2 | AUTOCOMPLETION | -
5-methyltetrahydrofolate:NADP+ oxidoreductase | NADP + 5-Methyltetrahydrofolate ⇌ NADPH + H+ + 5-10-Methylenetetrahydrofolate | cytosol | 1.5.1.20 | AUTOCOMPLETION | -
chorismate pyruvate-lyase (4-hydroxybenzoate-forming) | Chorismate → Pyruvate + 4-Hydroxybenzoate | cytosol | 4.1.3.40 | AUTOCOMPLETION | -
glycolaldehyde:NAD+ oxidoreductase | H2O + NAD + Glycolaldehyde ⇌ NADH + 2 H+ + Glycolate | cytosol | 1.2.1.21 | AUTOCOMPLETION | -
D-Arabinose-5-phosphate ketol-isomerase | D-Arabinose5-phosphate ⇌ D-Ribulose5-phosphate | cytosol | 5.3.1.13 | AUTOCOMPLETION | -
Coproporphyrinogen:oxygen oxidoreductase(decarboxylating) | O2 + 2 H+ + CoproporphyrinogenIII ⇌ 2 H2O + 2 CO2 + ProtoporphyrinogenIX | cytosol | 1.3.3.3 | AUTOCOMPLETION | -
2-Dehydro-3-deoxy-D-octonate-8-phosphate | H2O + Phosphoenolpyruvate + D-Arabinose5-phosphate → Phosphate + H+ + 3-Deoxy-D-manno-octulosonate8-phosphate | cytosol | 4.1.2.16 | AUTOCOMPLETION | -
3-Deoxy-D-manno-octulosonate-8-phosphate 8-phosphohydrolase | H2O + 3-Deoxy-D-manno-octulosonate8-phosphate → Phosphate + H+ + KDO | cytosol | 3.1.3.45 | AUTOCOMPLETION | -
CTP:3-deoxy-D-manno-octulosonate cytidylyltransferase | CTP + KDO → PPi + CMP-KDO | cytosol | 2.7.7.38 | INITIALGAPFILLING | -
2-Octaprenyl-3-methyl-6-methoxy-1,4-benzoquinone ,NADPH2:oxygen | NADPH + O2 + 2-Octaprenyl-3-methyl-6-methoxy-1,4-benzoquinone → H2O + NADP + 2-Octaprenyl-3-methyl-5-hydroxy-6-methoxy-1,4-benzoquinone | cytosol | 1.14.13.- | AUTOCOMPLETION | -
pyrimidine phosphatase | H2O + 5-Amino-6--5-phosphoribitylaminouracil → Phosphate + H+ + 4--1-D-Ribitylamino-5-aminouracil | cytosol | 3.1.3.- | AUTOCOMPLETION | -
M-diaminopimelic acid ABC transport | H2O [cytosol] + ATP [cytosol] + meso-2,6-Diaminopimelate [extracellular] → ADP [cytosol] + Phosphate [cytosol] + H+ [cytosol] + meso-2,6-Diaminopimelate [cytosol] | several | 7.4.2.- | AUTOCOMPLETION | -
NMN permease | Nicotinamide ribonucleotide [extracellular] ⇌ Nicotinamide ribonucleotide [cytosol] | several | - | AUTOCOMPLETION | -
Nicotinamide ribonucleotide phosphohydrolase | H2O + Nicotinamide ribonucleotide → Phosphate + H+ + N-Ribosylnicotinamide | cytosol | 3.1.3.5 | (peg.2832) or (peg.687) | -
calcium transport via ABC system | H2O [cytosol] + ATP [cytosol] + Ca2+ [extracellular] → ADP [cytosol] + Phosphate [cytosol] + Ca2+ [cytosol] + H+ [cytosol] | several | 3.6.3.- | AUTOCOMPLETION | -
2-octaprenylphenol hydroxylase | O2 + 2 2-Octaprenylphenol → 2 2-Octaprenyl-6-hydroxyphenol | cytosol | - | AUTOCOMPLETION | -
cpd00155 phosphorylase | Phosphate + H+ + Glycogen ⇌ Glucose-1-phosphate + glycogen(n-1) | cytosol | - | peg.2376 | -
glycogen synthase (ADPGlc) | ADPglucose + glycogen(n-1) ⇌ ADP + Glycogen | cytosol | 2.4.1.21 | peg.776 | -
ZN2t4 | Zn2+ [cytosol] + H+ [extracellular] + K+ [extracellular] ⇌ Zn2+ [extracellular] + H+ [cytosol] + K+ [cytosol] | several | - | peg.1285 | -
Zinc-ABC transport | H2O [cytosol] + ATP [cytosol] + Zn2+ [extracellular] → ADP [cytosol] + Phosphate [cytosol] + Zn2+ [cytosol] + H+ [cytosol] | several | 3.A.1.15.-, 7.2.2.s | peg.2463 and peg.2702 and peg.2768 | -
Copper transport via ABC system | H2O [cytosol] + ATP [cytosol] + Cu2+ [extracellular] → ADP [cytosol] + Phosphate [cytosol] + Cu2+ [cytosol] + H+ [cytosol] | several | - | peg.2632 | -
Copper export via ATPase | H2O [cytosol] + ATP [cytosol] + Cu2+ [cytosol] → ADP [cytosol] + Phosphate [cytosol] + Cu2+ [extracellular] + H+ [cytosol] | several | 3.6.3.-, 3.6.3.4, 3.A.3.-.- | peg.2632 | -